One subsystem of enterocyte_BiGG (Anna-cell/mimeco), a genome-scale metabolic model of Homo sapiens: 25 reactions and 21 genes.
The model file names no subsystems; reactions are grouped by the subsystem or pathway that their identifiers have in BiGG, VMH, KEGG or MetaCyc, so a group may be only a fragment of its pathway.

- H+ + NADPH + 7,8-Dihydrofolate ⇌ NADP+ + 5,6,7,8-Tetrahydrofolate in the cytosol. dihydrofolate reductase (EC 1.5.1.3), encoded by DHFR.
- ATP(4-) + Dephospho-CoA → H+ + CoA + ADP in the cytosol. dephospho-CoA kinase (EC 2.7.1.24), encoded by COASY.
- L-glutamate(1-) + ATP(4-) + L-cysteine → H+ + ADP + phosphate + gamma-L-Glutamyl-L-cysteine in the cytosol. gamma-glutamylcysteine synthetase (EC 6.3.2.2), encoded by GCLC and GCLM.
- ATP(4-) + Glycine + gamma-L-Glutamyl-L-cysteine → H+ + ADP + phosphate + Reduced glutathione in the cytosol. glutathione synthetase (EC 6.3.2.3), encoded by GSS.
- Isopentenyl diphosphate ⇌ Dimethylallyl diphosphate in the cytosol. isopentenyl-diphosphate D-isomerase (EC 5.3.3.2), no gene assigned.
- Dimethylallyl diphosphate + Isopentenyl diphosphate → Diphosphate + Geranyl diphosphate in the cytosol. dimethylallyltranstransferase (EC 2.5.1.1), encoded by GGPS1.
- Isopentenyl diphosphate + Geranyl diphosphate → Diphosphate + Farnesyl diphosphate in the cytosol. geranyltranstransferase (EC 2.5.1.10), encoded by GGPS1.
- NAD+ + ATP(4-) → H+ + NADP+ + ADP in the cytosol. NAD kinase (EC 2.7.1.23), encoded by NADK.
- H2O + NAD+ → H+ + ADPribose + Nicotinamide in the cytosol. NAD nucleosidase (EC 3.2.2.5, 3.2.2.6, 3.5.1.-), no gene assigned.
- ATP(4-) + (R)-Pantothenate → H+ + ADP + D-4'-Phosphopantothenate in the cytosol. pantothenate kinase (EC 2.7.1.33), encoded by PANK3 or PANK2 or PANK1 or PANK1 or PANK2 or PANK1 or PANK2 or PANK2 or PANK4.
- 2 5-Amino-4-oxopentanoate → H+ + 2 H2O + Porphobilinogen in the cytosol. porphobilinogen synthase (EC 4.2.1.24), encoded by ALAD or ALAD.
- H2O + 4 Porphobilinogen → 4 Ammonium + Hydroxymethylbilane in the cytosol. hydroxymethylbilane synthase (EC 2.5.1.61, 4.3.1.8), encoded by HMBS.
- Hydroxymethylbilane → H2O + Uroporphyrinogen III in the cytosol. uroporphyrinogen-III synthase (EC 4.2.1.75), encoded by UROS.
- 4 H+ + Uroporphyrinogen III → 4 CO2 + Coproporphyrinogen III in the cytosol. uroporphyrinogen decarboxylase (uroporphyrinogen III) (EC 4.1.1.37), encoded by UROD.
- 2 H+ + O2 + Coproporphyrinogen III → 2 H2O + 2 CO2 + Protoporphyrinogen IX in the cytosol. coproporphyrinogen oxidase (O2 required) (EC 1.3.3.3), encoded by CPOX.
- H+ + N-((R)-4-Phosphopantothenoyl)-L-cysteine → CO2 + Pantetheine 4'-phosphate in the cytosol. phosphopantothenoylcysteine decarboxylase (EC 4.1.1.36), encoded by PPCDC.
- ATP(4-) + Riboflavin → H+ + ADP + FMN in the cytosol. riboflavin kinase (EC 2.7.1.26), encoded by RFK.
- H+ + ATP(4-) + FMN → Diphosphate + FAD in the cytosol. FMN adenylyltransferase (EC 2.7.7.2), encoded by FLAD1 or FLAD1.
- H2O + Thiamine diphosphate → H+ + phosphate + Thiamin monophosphate in the cytosol. thiamin pyrophosphatase (EC 3.6.1, 3.6.1.-, 3.6.1.15), no gene assigned.
- H2O + Pyridoxamine 5'-phosphate → phosphate + Pyridoxamine in the cytosol. hypothetical enyme (EC 3.1.3.74), encoded by PDXP.
- ATP(4-) + Pyridoxamine → H+ + ADP + Pyridoxamine 5'-phosphate in the cytosol. pyridoxamine kinase (EC 2.7.1.35), encoded by PDXK.
- H2O + Pyridoxine 5'-phosphate → phosphate + Pyridoxine in the cytosol. Pyridoxine 5-phosphate phosphatase (EC 3.1.3.74), encoded by PDXP.
- ATP(4-) + Pyridoxine → H+ + ADP + Pyridoxine 5'-phosphate in the cytosol. pyridoxine kinase (EC 2.7.1.35), encoded by PDXK.
- ATP(4-) + Pyridoxal → H+ + ADP + Pyridoxal 5'-phosphate in the cytosol. pyridoxal kinase (EC 2.7.1.35), encoded by PDXK.
- H2O + Pyridoxal 5'-phosphate → phosphate + Pyridoxal in the cytosol. Pyridoxal 5-phosphate phosphatase (EC 3.1.3.74), encoded by PDXP.

Subsystem: Cofactor and Prosthetic Group Biosynthesis